R_hominis (behzadk/ParaGEM): Pyrimidine metabolism
Organism: an organism or community that the file does not name
6 reactions and 5 genes.
The model file names no subsystems; reactions are grouped by the subsystem or pathway that their identifiers have in BiGG, VMH, KEGG or MetaCyc, so a group may be only a fragment of its pathway.

1. DCMP deaminase (DCMPDA), EC 3.5.4.12
   DCMP + H+ + H2O ⇌ DUMP + Ammonium  (cytosol)
   Genes: AEN98321_1

2. DCTP deaminase (DCTPD2), EC 3.5.4.13
   CTP + H+ + H2O → Ammonium + UTP  (cytosol)

3. Nucleoside-triphosphatase (UTP) (NTP7), EC 3.6.1.5
   H2O + UTP → H+ + Phosphate + UDP  (cytosol)
   Genes: AEN95434_1

4. Pyrimidine-nucleoside phosphorylase (cytosine) (PYNP1), EC 2.4.2.2
   Cytosine + Alpha-D-Ribose 1-phosphate → Cytidine + Phosphate  (cytosol)
   Genes: AEN96668_1

5. ITP:cytidine 5'-phosphotransferase (ITCY), EC 2.7.1.48
   Cytidine + ITP → CMP + H+ + IDP  (cytosol)
   Genes: AEN96838_1

6. Uridine kinase (ITP:Uridine) (URIK3), EC 2.7.1.48
   ITP + Uridine → H+ + IDP + UMP  (cytosol)
   Genes: AEN96109_1 or AEN96838_1